Sulfur metabolism in an organism or community that the file does not name
Subsystem of Eubacterium_rectale_M104_1_kbase_refined (hzauzqy/Exogenous-Nutrients), a genome-scale metabolic model of an organism or community that the file does not name. It holds 3 reactions and 6 genes.

- AMP + FAD + 2 H+ + Sulfite <-> 5-adenylyl sulfate(2-) + FADH2 in the cytosol. AMP,sulfite:(FAD) oxidoreductase, encoded by Eubacterium_rectale_M104_1.fna_assembly.RAST.CDS.757 and Eubacterium_rectale_M104_1.fna_assembly.RAST.CDS.758.
- ATP + GTP + H2O + sulfate -> 5-adenylyl sulfate(2-) + GDP + phosphate + Diphosphate in the cytosol. Sulfate adenyltransferase (EC 2.7.7.4), encoded by Eubacterium_rectale_M104_1.fna_assembly.RAST.CDS.756 and Eubacterium_rectale_M104_1.fna_assembly.RAST.CDS.755.
- H+ + NADPH + Oxidized thioredoxin <-> NADP+ + Reduced thioredoxin in the cytosol. Thioredoxin reductase (EC 1.8.1.9), encoded by Eubacterium_rectale_M104_1.fna_assembly.RAST.CDS.2100 or Eubacterium_rectale_M104_1.fna_assembly.RAST.CDS.2269.

Genes: Eubacterium_rectale_M104_1.fna_assembly.RAST.CDS.757, Eubacterium_rectale_M104_1.fna_assembly.RAST.CDS.758, Eubacterium_rectale_M104_1.fna_assembly.RAST.CDS.756, Eubacterium_rectale_M104_1.fna_assembly.RAST.CDS.755, Eubacterium_rectale_M104_1.fna_assembly.RAST.CDS.2100, Eubacterium_rectale_M104_1.fna_assembly.RAST.CDS.2269